ModelinRefCondition_eig3p (SystemsBioinformatics/cbmpy): Glycerophospholipid metabolism
Organism: an organism or community that the file does not name
24 reactions.
The model file names no subsystems; reactions are grouped by the subsystem or pathway that their identifiers have in BiGG, VMH, KEGG or MetaCyc, so a group may be only a fragment of its pathway.

reaction | equation | compartment | EC | gene rule | PMID
G3PAT161: glycerol-3-phosphate acyltransferase (C16_1) | cis-hexadec-9-enoyl-[acyl-carrier protein] (n-C16_1) + Glycerol 3-phosphate => acyl carrier protein + 1-hexadec-9-enoyl-sn-glycerol 3-phosphate | cytosol | 2.3.1.15 | - | -
AGPAT161: 1-hexadec-7-enoyl-sn-glycerol 3-phosphate O-acyltransferase (n-C16_1) | cis-hexadec-9-enoyl-[acyl-carrier protein] (n-C16_1) + 1-hexadec-9-enoyl-sn-glycerol 3-phosphate => acyl carrier protein + 1,2-dihexadec-9-enoyl-sn-glycerol 3-phosphate | cytosol | 2.3.1.51 | - | -
PAPA161: Phosphatidate phosphatase (n-C16_1) | H2O + 1,2-dihexadec-9-enoyl-sn-glycerol 3-phosphate => Phosphate + 1,2-Diacyl-sn-glycerol (dihexadec-9-enoyl, n-C16_1) | cytosol | - | - | -
DASYN161: CDP-diacylglycerol synthetase (n-C16_1) | H+ + 1,2-dihexadec-9-enoyl-sn-glycerol 3-phosphate + CTP => Diphosphate + CDP-1,2-dihexadec-9-enoylglycerol | cytosol | 2.7.7.41 | - | -
PGSA161: Phosphatidylglycerol synthase (n-C16_1) | CDP-1,2-dihexadec-9-enoylglycerol + Glycerol 3-phosphate => H+ + CMP + Phosphatidylglycerophosphate (dihexadec-9-enoyl, n-C16_1) | cytosol | 2.7.8.5 | - | -
PGPP161: phosphatidylglycerol phosphate phosphatase (n-C16_1) | H2O + Phosphatidylglycerophosphate (dihexadec-9-enoyl, n-C16_1) => Phosphate + Phosphatidylglycerol (dihexadec-9-enoyl, n-C16_1) | cytosol | 3.1.3.27 | - | -
G3PAT160: glycerol-3-phosphate acyltransferase (C16_0) | Palmitoyl-ACP (n-C16_0ACP) + Glycerol 3-phosphate => acyl carrier protein + 1-hexadecanoyl-sn-glycerol 3-phosphate | cytosol | 2.3.1.15 | - | -
AGPAT160: 1-hexadecanoyl-sn-glycerol 3-phosphate O-acyltransferase (n-C16_0) | Palmitoyl-ACP (n-C16_0ACP) + 1-hexadecanoyl-sn-glycerol 3-phosphate => acyl carrier protein + 1,2-dihexadecanoyl-sn-glycerol 3-phosphate | cytosol | 2.3.1.51 | - | -
DASYN160: CDP-diacylglycerol synthetase (n-C16_0) | H+ + 1,2-dihexadecanoyl-sn-glycerol 3-phosphate + CTP => Diphosphate + CDP-1,2-dihexadecanoylglycerol | cytosol | 2.7.7.41 | - | -
PGSA160: Phosphatidylglycerol synthase (n-C16_0) | CDP-1,2-dihexadecanoylglycerol + Glycerol 3-phosphate => H+ + CMP + Phosphatidylglycerophosphate (dihexadecanoyl, n-C16_0) | cytosol | 2.7.8.5 | - | -
PGPP160: phosphatidylglycerol phosphate phosphatase (n-C16_0) | H2O + Phosphatidylglycerophosphate (dihexadecanoyl, n-C16_0) => Phosphate + Phosphatidylglycerol (dihexadecanoyl, n-C16_0) | cytosol | 3.1.3.27 | - | -
PAPA160: Phosphatidate phosphatase (n-C16_0) | H2O + 1,2-dihexadecanoyl-sn-glycerol 3-phosphate => Phosphate + 1,2-Diacyl-sn-glycerol (dihexadecanoyl, n-C16_0) | cytosol | 3.1.3.4 | - | -
G3PAT181: glycerol-3-phosphate acyltransferase (C18_1) | cis-octadec-11-enoyl-[acyl-carrier protein] (n-C18_1) + Glycerol 3-phosphate => acyl carrier protein + 1-octadec-11-enoyl-sn-glycerol 3-phosphate | cytosol | 2.3.1.15 | - | -
AGPAT181: 1-octadec-7-enoyl-sn-glycerol 3-phosphate O-acyltransferase (n-C18_1) | 1-octadec-11-enoyl-sn-glycerol 3-phosphate + cis-octadec-11-enoyl-[acyl-carrier protein] (n-C18_1) => acyl carrier protein + 1,2-dioctadec-11-enoyl-sn-glycerol 3-phosphate | cytosol | 2.3.1.51 | - | -
DASYN181: CDP-diacylglycerol synthetase (n-C18_1) | H+ + 1,2-dioctadec-11-enoyl-sn-glycerol 3-phosphate + CTP => Diphosphate + CDP-1,2-dioctadec-11-enoylglycerol | cytosol | 2.7.7.41 | - | -
PGSA181: Phosphatidylglycerol synthase (n-C18_1) | CDP-1,2-dioctadec-11-enoylglycerol + Glycerol 3-phosphate => H+ + CMP + Phosphatidylglycerophosphate (dioctadec-11-enoyl, n-C18_1) | cytosol | 2.7.8.5 | - | -
PGPP181: phosphatidylglycerol phosphate phosphatase (n-C18_1) | H2O + Phosphatidylglycerophosphate (dioctadec-11-enoyl, n-C18_1) => Phosphate + Phosphatidylglycerol (dioctadec-enoyl, n-C18_1) | cytosol | 3.1.3.27 | - | -
PAPA181: Phosphatidate phosphatase (n-C18_1) | H2O + 1,2-dioctadec-11-enoyl-sn-glycerol 3-phosphate => Phosphate + 1,2-Diacyl-sn-glycerol (dioctadec-11-enoyl, n-C18_1) | cytosol | - | - | -
G3PAT180: glycerol-3-phosphate acyltransferase (C18_0) | Octadecanoyl-ACP (n-C18_0ACP) + Glycerol 3-phosphate => acyl carrier protein + 1-octadecanoyl-sn-glycerol 3-phosphate | cytosol | 2.3.1.15 | - | -
AGPAT180: 1-octadecanoyl-sn-glycerol 3-phosphate O-acyltransferase (n-C18_0) | 1-octadecanoyl-sn-glycerol 3-phosphate + Octadecanoyl-ACP (n-C18_0ACP) => acyl carrier protein + 1,2-dioctadecanoyl-sn-glycerol 3-phosphate | cytosol | 2.3.1.51 | - | -
PAPA180: Phosphatidate phosphatase (n-C18_0) | H2O + 1,2-dioctadecanoyl-sn-glycerol 3-phosphate => Phosphate + 1,2-Diacyl-sn-glycerol (dioctadecanoyl, n-C18_0) | cytosol | - | - | -
DASYN180: CDP-diacylglycerol synthetase (n-C18_0) | H+ + 1,2-dioctadecanoyl-sn-glycerol 3-phosphate + CTP => Diphosphate + CDP-1,2-dioctadecanoylglycerol | cytosol | 2.7.7.41 | - | -
PGSA180: Phosphatidylglycerol synthase (n-C18_0) | CDP-1,2-dioctadecanoylglycerol + Glycerol 3-phosphate => H+ + CMP + Phosphatidylglycerophosphate (dioctadecanoyl, n-C18_0) | cytosol | 2.7.8.5 | - | -
PGPP180: phosphatidylglycerol phosphate phosphatase (n-C18_0) | H2O + Phosphatidylglycerophosphate (dioctadecanoyl, n-C18_0) => Phosphate + Phosphatidylglycerol (dioctadecanoyl, n-C18_0) | cytosol | 3.1.3.27 | - | -